One subsystem of iAL1080 - Vreelandella boliviensis LC1 genome-scale metabolic model (liandut/iAL1080_ModelQCer), a genome-scale metabolic model of Vreelandella boliviensis LC1: 40 reactions and 71 genes.
The model file names no subsystems; reactions are grouped by the subsystem or pathway that their identifiers have in BiGG, VMH, KEGG or MetaCyc, so a group may be only a fragment of its pathway.

1. ATP synthase (four protons for one ATP) (periplasm), EC 3.6.3.14
   ADP [cytosol] + 4 H+ [periplasm] + Phosphate [cytosol] → ATP [cytosol] + H2O [cytosol] + 3 H+ [cytosol]
   Genes: (EHJ94280_1 and EHJ94281_1 and EHJ94284_1 and EHJ94285_1 and EHJ94286_1) or (EHJ91556_1 and EHJ94280_1 and EHJ94281_1 and EHJ94284_1 and EHJ94285_1 and EHJ94286_1) or (EHJ94280_1 and EHJ94281_1 and EHJ94283_1 and EHJ94284_1 and EHJ94285_1 and EHJ94286_1) or (EHJ94280_1 and EHJ94281_1 and EHJ94282_1 and EHJ94283_1 and EHJ94284_1 and EHJ94285_1 and EHJ94286_1 and EHJ94287_1)
   MetaNetX MNXR96136

2. Cytochrome oxidase bd (ubiquinol-8: 2 protons) (periplasm)
   2 H+ [cytosol] + 0.5 O2 [cytosol] + Ubiquinol-8 [cytosol] → H2O [cytosol] + 2 H+ [periplasm] + Ubiquinone-8 [cytosol]
   Genes: (EHJ93005_1 and EHJ93006_1) or (EHJ94557_1 and EHJ94558_1) or (EHJ93004_1 and EHJ93005_1 and EHJ93006_1)
   MetaNetX MNXR97031 Closed in the default model.

3. Cytochrome oxidase bo3 (ubiquinol-8: 4 protons) (periplasm)
   4 H+ [cytosol] + 0.5 O2 [cytosol] + Ubiquinol-8 [cytosol] → H2O [cytosol] + 4 H+ [periplasm] + Ubiquinone-8 [cytosol]
   Genes: EHJ93311_1 and EHJ93312_1 and EHJ93313_1 and EHJ93314_1
   MetaNetX MNXR97036 Closed in the default model.

4. Formate dehydrogenase (quinone-8) (periplasm)
   Formate [periplasm] + 2 H+ [cytosol] + Ubiquinone-8 [cytosol] → CO2 [periplasm] + H+ [periplasm] + Ubiquinol-8 [cytosol]
   Genes: EHJ94791_1
   Rhea 29075, 29076; MetaNetX MNXR99478

5. Formate dehydrogenase (quinone-8) (periplasm), EC 1.2.2.1
   Formate [periplasm] + 2 H+ [cytosol] + Ubiquinone-8 [cytosol] → CO2 [cytosol] + H+ [periplasm] + Ubiquinol-8 [cytosol]
   Genes: EHJ94791_1
   MetaNetX MNXR99479

6. Glycerol-3-phosphate dehydrogenase (ubiquinone-8), EC 1.1.5.3
   Glycerol 3-phosphate + Ubiquinone-8 → Dihydroxyacetone phosphate + Ubiquinol-8  (cytosol)
   Rhea 28751, 28752; MetaNetX MNXR99880

7. Glucose dehydrogenase (ubiquinone-8 as acceptor) (periplasm)
   D-Glucose [periplasm] + H2O [periplasm] + Ubiquinone-8 [cytosol] → D-Gluconate [periplasm] + H+ [periplasm] + Ubiquinol-8 [cytosol]
   Genes: EHJ92709_1 or EHJ93458_1
   MetaNetX MNXR100177

8. D-lactate dehydrogenase, EC 1.1.99.14
   D-Lactate + Ubiquinone-8 → Pyruvate + Ubiquinol-8  (cytosol)
   Genes: EHJ92882_1 and EHJ92883_1 and EHJ92884_1
   Rhea 29079, 29080; MetaNetX MNXR101039

9. Pyruvate oxidase
   H2O + Pyruvate + Ubiquinone-8 → Acetate + CO2 + Ubiquinol-8  (cytosol)
   Rhea 29167, 29168; MetaNetX MNXR103067

10. L-Lactate dehydrogenase (ubiquinone), EC 1.1.2.3, 1.1.-.-
   L-Lactate + Ubiquinone-8 → Pyruvate + Ubiquinol-8  (cytosol)
   Genes: EHJ91189_1 or EHJ94179_1
   MetaNetX MNXR101273

11. NADH dehydrogenase (ubiquinone-8 ), EC 1.6.5.2
   H+ + NADH + Ubiquinone-8 → NAD+ + Ubiquinol-8  (cytosol)
   Genes: EHJ92240_1 or EHJ92340_1 or EHJ92457_1 or EHJ92612_1 or EHJ94592_1
   Rhea 29107, 29108; MetaNetX MNXR101872 Closed in the default model.

12. NADPH Quinone Reductase (Ubiquinone-8), EC 1.6.5.5
   H+ + NADPH + Ubiquinone-8 → NADP+ + Ubiquinol-8  (cytosol)
   Genes: EHJ91530_1 or EHJ92612_1
   Rhea 29111, 29112; MetaNetX MNXR101891 Closed in the default model.

13. NAD transhydrogenase, EC 1.6.1.1, 1.6.1.2, 1.6.1.3, 7.1.1.1
   NAD+ + NADPH → NADH + NADP+  (cytosol)
   Genes: EHJ91996_1 or (EHJ94610_1 and EHJ94611_1)
   Rhea 11692, 11693; KEGG R00112; MetaNetX MNXR101898

14. Nitrate reductase (Ubiquinol-8) (periplasm)
   2 H+ [cytosol] + Nitrate [cytosol] + Ubiquinol-8 [cytosol] → H2O [cytosol] + 2 H+ [periplasm] + Nitrite [cytosol] + Ubiquinone-8 [cytosol]
   Genes: (EHJ91678_1 and EHJ91679_1 and EHJ91681_1) or (EHJ91678_1 and EHJ91679_1 and EHJ91680_1 and EHJ91681_1)
   Rhea 29147, 29148; MetaNetX MNXR101986 Closed in the default model.

15. Nitrite Reductase (NADH), EC 1.7.1.15, 1.7.1.4
   5 H+ + 3 NADH + Nitrite → 2 H2O + 3 NAD+ + Ammonium  (cytosol)
   Genes: EHJ93372_1 or (EHJ93373_1 and EHJ93374_1)
   Rhea 24628, 24629; KEGG R00787; MetaNetX MNXR102062

16. Polyphosphate kinase, EC 2.7.4.1
   ATP + Phosphate → ADP + Diphosphate  (cytosol)
   Genes: EHJ92956_1
   Rhea 29431; MetaNetX MNXR103114

17. Polyphosphate kinase, EC 2.7.4.1
   ATP + Diphosphate ⇌ ADP + Inorganic triphosphate  (cytosol)
   Genes: EHJ92956_1
   MetaNetX MNXR103113

18. Succinate dehyrdogenase, EC 1.5.5.1
   FADH2 + Ubiquinone-8 → FAD + Ubiquinol-8  (cytosol)
   Genes: EHJ91400_1 and EHJ91402_1 and EHJ91403_1
   MetaNetX MNXR104630 Closed in the default model.

19. Succinate dehydrogenase (irreversible), EC 1.3.5.1
   Ubiquinone-8 + Succinate → Fumarate + Ubiquinol-8  (cytosol)
   Genes: EHJ93185_1 or (EHJ93184_1 and EHJ93185_1 and EHJ93186_1 and EHJ93187_1)
   Rhea 29187, 29188; MetaNetX MNXR99641

20. Tetrathionate Dehydrogenase ubiquinone 8  periplasm
   Ubiquinol-8 [cytosol] + Tetrathionate [periplasm] → 2 H+ [periplasm] + Ubiquinone-8 [cytosol] + 2 Thiosulfate [periplasm]
   MetaNetX MNXR104781

21. Thiosulfate Dehydrogenase menaquinone 8  periplasm
   2 H+ [periplasm] + Menaquinol 8 [cytosol] + Thiosulfate [periplasm] → Hydrogen sulfide [periplasm] + 2 H+ [cytosol] + Menaquinone 8 [cytosol] + Sulfite [periplasm]
   MetaNetX MNXR104960

22. Formate Dehydrogenase (menaquinone-8) (periplasm)
   Formate [periplasm] + 2 H+ [cytosol] + Menaquinone 8 [cytosol] → CO2 [periplasm] + H+ [periplasm] + Menaquinol 8 [cytosol]
   Genes: EHJ94791_1
   MetaNetX MNXR99480

23. Cytochrome oxidase bd (menaquinol-8: 2 protons) (periplasm)
   2 H+ [cytosol] + Menaquinol 8 [cytosol] + 0.5 O2 [cytosol] → H2O [cytosol] + 2 H+ [periplasm] + Menaquinone 8 [cytosol]
   Genes: (EHJ91881_1 and EHJ93002_1) or (EHJ93005_1 and EHJ93006_1)
   MetaNetX MNXR97032 Closed in the default model.

24. Formate Dehydrogenase (menaquinone-8) (periplasm), EC 1.2.2.1
   Formate [periplasm] + 2 H+ [cytosol] + Menaquinone 8 [cytosol] → CO2 [cytosol] + H+ [periplasm] + Menaquinol 8 [cytosol]
   Genes: EHJ94791_1
   MetaNetX MNXR99481

25. Dimethyl sulfoxide reductase (Menaquinol 8) (periplasm)
   Dimethyl sulfoxide [periplasm] + Menaquinol 8 [cytosol] → Dimethyl sulfide [periplasm] + H2O [periplasm] + Menaquinone 8 [cytosol]
   Genes: EHJ91673_1 or (EHJ91672_1 and EHJ91673_1 and EHJ91674_1)
   MetaNetX MNXR97530

26. Glycerol-3-phosphate dehydrogenase (menaquinone-8)
   Glycerol 3-phosphate + Menaquinone 8 → Dihydroxyacetone phosphate + Menaquinol 8  (cytosol)
   Rhea 29223, 29224; MetaNetX MNXR99881

27. Nitrate reductase (Menaquinol-8)
   2 H+ [cytosol] + Menaquinol 8 [cytosol] + Nitrate [cytosol] → H2O [cytosol] + 2 H+ [extracellular space] + Menaquinone 8 [cytosol] + Nitrite [cytosol]
   Genes: EHJ93371_1
   Rhea 29139, 29140; MetaNetX MNXR101988 Closed in the default model.

28. L-Lactate dehydrogenase (menaquinone), EC 1.1.2.3, 1.1.-.-
   L-Lactate + Menaquinone 8 → Menaquinol 8 + Pyruvate  (cytosol)
   Genes: EHJ91189_1 or EHJ94179_1
   MetaNetX MNXR101275

29. Nitrate reductase (Menaquinol-8) (periplasm)
   2 H+ [cytosol] + Menaquinol 8 [cytosol] + Nitrate [cytosol] → H2O [cytosol] + 2 H+ [periplasm] + Menaquinone 8 [cytosol] + Nitrite [cytosol]
   Genes: (EHJ91678_1 and EHJ91679_1 and EHJ91681_1) or (EHJ91678_1 and EHJ91679_1 and EHJ91680_1 and EHJ91681_1)
   Rhea 29139, 29140; MetaNetX MNXR101988 Closed in the default model.

30. NADH dehydrogenase (menaquinone-8 & 0 protons), EC 1.6.5.2
   H+ + Menaquinone 8 + NADH → Menaquinol 8 + NAD+  (cytosol)
   Genes: EHJ91772_1 or EHJ92240_1 or EHJ92340_1 or EHJ92457_1 or EHJ92650_1
   Rhea 29243, 29244; MetaNetX MNXR101863 Closed in the default model.

31. Tetrathionate Dehydrogenase menaquinone 8  periplasm
   Menaquinol 8 [cytosol] + Tetrathionate [periplasm] → 2 H+ [periplasm] + Menaquinone 8 [cytosol] + 2 Thiosulfate [periplasm]
   MetaNetX MNXR104779

32. NADPH Quinone Reductase (Menaquinone-8)
   H+ + Menaquinone 8 + NADPH → Menaquinol 8 + NADP+  (cytosol)
   Genes: EHJ91772_1
   Rhea 29115, 29116; MetaNetX MNXR101892 Closed in the default model.

33. Thiosulfate Dehydrogenase Demethylmenaquinol 8  periplasm
   2-Demethylmenaquinol 8 [cytosol] + 2 H+ [periplasm] + Thiosulfate [periplasm] → 2-Demethylmenaquinone 8 [cytosol] + Hydrogen sulfide [periplasm] + 2 H+ [cytosol] + Sulfite [periplasm]
   MetaNetX MNXR104961

34. NADH dehydrogenase (demethylmenaquinone-8 & 0 protons), EC 1.6.5.2
   2-Demethylmenaquinone 8 + H+ + NADH → 2-Demethylmenaquinol 8 + NAD+  (cytosol)
   Genes: EHJ92240_1 or EHJ92340_1 or EHJ92457_1 or EHJ92650_1
   Rhea 30507, 30508; MetaNetX MNXR101876 Closed in the default model.

35. Dimethyl sulfoxide reductase (Demethylmenaquinol 8) (periplasm)
   2-Demethylmenaquinol 8 [cytosol] + Dimethyl sulfoxide [periplasm] → 2-Demethylmenaquinone 8 [cytosol] + Dimethyl sulfide [periplasm] + H2O [periplasm]
   Genes: EHJ91672_1 and EHJ91673_1 and EHJ91674_1
   MetaNetX MNXR97532

36. Thiosulfate Dehydrogenase ubiquinone 8  periplasm
   2 H+ [periplasm] + Ubiquinol-8 [cytosol] + Thiosulfate [periplasm] → Hydrogen sulfide [periplasm] + 2 H+ [cytosol] + Ubiquinone-8 [cytosol] + Sulfite [periplasm]
   MetaNetX MNXR104962

37. NAD(P) transhydrogenase (periplasm), EC 1.6.1.1
   2 H+ [periplasm] + NADH [cytosol] + NADP+ [cytosol] → 2 H+ [cytosol] + NAD+ [cytosol] + NADPH [cytosol]
   Genes: EHJ91996_1 or (EHJ94610_1 and EHJ94611_1)
   Rhea 11695; KEGG R00112; MetaNetX MNXR104805

38. Thioredoxin reductase (NADPH), EC 1.6.4.5, 1.8.1.9
   H+ + NADPH + Oxidized thioredoxin → NADP+ + Reduced thioredoxin  (cytosol)
   Genes: EHJ91114_1 or EHJ93046_1 or EHJ93847_1 or EHJ94096_1 or EHJ94583_1 or (EHJ91114_1 and EHJ93046_1) or (EHJ92327_1 and EHJ93046_1) or (EHJ93046_1 and EHJ94096_1)
   Rhea 20348; KEGG R02016; MetaNetX MNXR104766

39. Ubiquinol   cytochrome c reductase
   2 Ferricytochrome c C42H52FeN8O6S2 [cytosol] + 2 H+ [cytosol] + Ubiquinol-8 [cytosol] → 2 Ferrocytochrome c C42H53FeN8O6S2 [cytosol] + 2 H+ [periplasm] + Ubiquinone-8 [cytosol]
   Genes: EHJ91337_1 and EHJ91338_1 and EHJ91339_1
   MetaNetX MNXR96964

40. Cytochrome c oxidase aa3  2 protons1 electron    periplasm
   2 Ferrocytochrome c C42H53FeN8O6S2 [cytosol] + 2 H+ [cytosol] + 0.5 O2 [cytosol] → 2 Ferricytochrome c C42H52FeN8O6S2 [cytosol] + H2O [cytosol] + 2 H+ [periplasm]
   Genes: EHJ91866_1 and EHJ91867_1 and EHJ91868_1 and EHJ91869_1

Genes: EHJ94280_1, EHJ94281_1, EHJ94284_1, EHJ94285_1, EHJ94286_1, EHJ91556_1, EHJ94283_1, EHJ94282_1, EHJ94287_1, EHJ91337_1, EHJ91338_1, EHJ91339_1, EHJ91881_1, EHJ93002_1, EHJ93005_1, EHJ93006_1, EHJ94557_1, EHJ94558_1, EHJ93004_1, EHJ93311_1, EHJ93312_1, EHJ93313_1, EHJ93314_1, EHJ91866_1, EHJ91867_1, EHJ91868_1, EHJ91869_1, EHJ91673_1, EHJ91672_1, EHJ91674_1, EHJ94791_1, EHJ92709_1, EHJ93458_1, EHJ92882_1, EHJ92883_1, EHJ92884_1, EHJ91189_1, EHJ94179_1, EHJ91772_1, EHJ92240_1, EHJ92340_1, EHJ92457_1, EHJ92650_1, EHJ92612_1, EHJ94592_1, EHJ91530_1, EHJ91996_1, EHJ94610_1, EHJ94611_1, EHJ91678_1, EHJ91679_1, EHJ91681_1, EHJ91680_1, EHJ93371_1, EHJ93372_1, EHJ93373_1, EHJ93374_1, EHJ92956_1, EHJ91400_1, EHJ91402_1, EHJ91403_1, EHJ93185_1, EHJ93184_1, EHJ93186_1, EHJ93187_1, EHJ91114_1, EHJ93046_1, EHJ93847_1, EHJ94096_1, EHJ94583_1, EHJ92327_1

Subsystem: Oxidative Phosphorylation